# Fatty acid metabolism - Leifsonia xyli subsp. xyli CTCB07
KEGG pathway lxx01212
Organism: Leifsonia xyli subsp. xyli CTCB07 (Prokaryotes > Bacteria > Actinomycetota > Leifsonia)
Projected from a reference pathway through KEGG orthologs, so not all of it need apply to this organism.
Class: Pathway map

beta-Oxidation (module M00087, partly present)
1. Palmitoyl-CoA => trans-Hexadec-2-enoyl-CoA. Palmitoyl-CoA + FAD <=> trans-Hexadec-2-enoyl-CoA + FADH2 (R01279, EC 1.3.3.6). Catalysed by acyl-CoA oxidase: acx2 (Lxx21820).
2. trans-Hexadec-2-enoyl-CoA <=> (S)-3-Hydroxyhexadecanoyl-CoA. Reaction R04738. No gene is listed for this step.
3. (S)-3-Hydroxyhexadecanoyl-CoA <=> 3-Oxopalmitoyl-CoA. Reaction R04737. No gene is listed for this step.
4. 3-Oxopalmitoyl-CoA <=> Tetradecanoyl-CoA + Acetyl-CoA. Tetradecanoyl-CoA + Acetyl-CoA <=> CoA + 3-Oxopalmitoyl-CoA (R03991, EC 2.3.1.16). Catalysed by acetyl-CoA acyltransferase: atoB (Lxx10480).
5. Tetradecanoyl-CoA => trans-Tetradec-2-enoyl-CoA. Tetradecanoyl-CoA + FAD <=> trans-Tetradec-2-enoyl-CoA + FADH2 (R03990, EC 1.3.3.6). Catalysed by acyl-CoA oxidase: acx2.
6. trans-Tetradec-2-enoyl-CoA <=> (S)-3-Hydroxytetradecanoyl-CoA. Reaction R04740. No gene is listed for this step.
7. (S)-3-Hydroxytetradecanoyl-CoA <=> 3-Oxotetradecanoyl-CoA. Reaction R04739. No gene is listed for this step.
8. 3-Oxotetradecanoyl-CoA <=> Lauroyl-CoA + Acetyl-CoA. Lauroyl-CoA + Acetyl-CoA <=> CoA + 3-Oxotetradecanoyl-CoA (R03858, EC 2.3.1.16). Catalysed by acetyl-CoA acyltransferase: atoB.
9. Lauroyl-CoA => 2-trans-Dodecenoyl-CoA. Lauroyl-CoA + FAD <=> 2-trans-Dodecenoyl-CoA + FADH2 (R03857, EC 1.3.3.6). Catalysed by acyl-CoA oxidase: acx2.
10. 2-trans-Dodecenoyl-CoA <=> (S)-3-Hydroxydodecanoyl-CoA. Reaction R04170. No gene is listed for this step.
11. (S)-3-Hydroxydodecanoyl-CoA <=> 3-Oxododecanoyl-CoA. Reaction R04741. No gene is listed for this step.
12. 3-Oxododecanoyl-CoA <=> Decanoyl-CoA + Acetyl-CoA. Decanoyl-CoA + Acetyl-CoA <=> CoA + 3-Oxododecanoyl-CoA (R04742, EC 2.3.1.16). Catalysed by acetyl-CoA acyltransferase: atoB.
13. Decanoyl-CoA => trans-Dec-2-enoyl-CoA. Decanoyl-CoA + FAD <=> trans-Dec-2-enoyl-CoA + FADH2 (R04754, EC 1.3.3.6). Catalysed by acyl-CoA oxidase: acx2.
14. trans-Dec-2-enoyl-CoA <=> (S)-Hydroxydecanoyl-CoA. Reaction R04744. No gene is listed for this step.
15. (S)-Hydroxydecanoyl-CoA <=> 3-Oxodecanoyl-CoA. Reaction R04743. No gene is listed for this step.
16. 3-Oxodecanoyl-CoA <=> Octanoyl-CoA + Acetyl-CoA. Octanoyl-CoA + Acetyl-CoA <=> CoA + 3-Oxodecanoyl-CoA (R03778, EC 2.3.1.16). Catalysed by acetyl-CoA acyltransferase: atoB.
17. Octanoyl-CoA => trans-Oct-2-enoyl-CoA. Octanoyl-CoA + FAD <=> trans-Oct-2-enoyl-CoA + FADH2 (R03777, EC 1.3.3.6). Catalysed by acyl-CoA oxidase: acx2.
18. trans-Oct-2-enoyl-CoA <=> (S)-3-Hydroxyoctanoyl-CoA. Reaction R04746. No gene is listed for this step.
19. (S)-3-Hydroxyoctanoyl-CoA <=> 3-Oxooctanoyl-CoA. Reaction R04745. No gene is listed for this step.
20. 3-Oxooctanoyl-CoA <=> Hexanoyl-CoA + Acetyl-CoA. Hexanoyl-CoA + Acetyl-CoA <=> CoA + 3-Oxooctanoyl-CoA (R04747, EC 2.3.1.16). Catalysed by acetyl-CoA acyltransferase: atoB.
21. Hexanoyl-CoA => trans-Hex-2-enoyl-CoA. Hexanoyl-CoA + FAD <=> trans-Hex-2-enoyl-CoA + FADH2 (R04751, EC 1.3.3.6). Catalysed by acyl-CoA oxidase: acx2.
22. trans-Hex-2-enoyl-CoA <=> (S)-Hydroxyhexanoyl-CoA. Reaction R04749. No gene is listed for this step.
23. (S)-Hydroxyhexanoyl-CoA <=> 3-Oxohexanoyl-CoA. Reaction R04748. No gene is listed for this step.
24. 3-Oxohexanoyl-CoA <=> Butanoyl-CoA + Acetyl-CoA. Acetyl-CoA + Butanoyl-CoA <=> CoA + 3-Oxohexanoyl-CoA (R01177, EC 2.3.1.16, 2.3.1.9). Catalysed by acetyl-CoA C-acetyltransferase: yhfS (Lxx20900); acetyl-CoA acyltransferase: atoB.
25. Butanoyl-CoA <=> Crotonoyl-CoA. Butanoyl-CoA + FAD <=> FADH2 + Crotonoyl-CoA (R01175, EC 1.3.3.6). Catalysed by acyl-CoA oxidase: acx2.
26. Crotonoyl-CoA <=> (S)-3-Hydroxybutanoyl-CoA. Reaction R03026. No gene is listed for this step.
27. (S)-3-Hydroxybutanoyl-CoA <=> Acetoacetyl-CoA. Reaction R01975. No gene is listed for this step.
28. Acetoacetyl-CoA <=> Acetyl-CoA. 2 Acetyl-CoA <=> CoA + Acetoacetyl-CoA (R00238, EC 2.3.1.16, 2.3.1.9). Catalysed by acetyl-CoA C-acetyltransferase: yhfS; acetyl-CoA acyltransferase: atoB.

Fatty acid biosynthesis, initiation (module M00082, partly present)
1. Acetyl-CoA => Malonyl-CoA. ATP + Acetyl-CoA + HCO3- <=> ADP + Orthophosphate + Malonyl-CoA (R00742, EC 6.4.1.2). Catalysed by acetyl-CoA/propionyl-CoA/long-chain acyl-CoA carboxylase, biotin carboxylase, biotin carboxyl carrier protein: accC (Lxx04730).
2. Malonyl-CoA => Malonyl-[acyl-carrier protein]. Malonyl-CoA + Acyl-carrier protein <=> CoA + Malonyl-[acyl-carrier protein] (R01626, EC 2.3.1.39). Catalysed by [acyl-carrier-protein] S-malonyltransferase: fabD (Lxx12720).
3. From the substrate of step 1: Acetyl-CoA => Acetyl-[acyl-carrier protein]. Reaction R01624. No gene is listed for this step.
4. Acetyl-[acyl-carrier protein] + Malonyl-[acyl-carrier protein] => Acetoacetyl-[acp]. Acetyl-[acyl-carrier protein] + Malonyl-[acyl-carrier protein] <=> Acetoacetyl-[acp] + CO2 + Acyl-carrier protein (R04355, EC 2.3.1.179). Catalysed by 3-oxoacyl-[acyl-carrier-protein] synthase II: fabF (Lxx12750).
- Alternative to steps 3-4: Acetyl-CoA + Malonyl-[acyl-carrier protein] => Acetoacetyl-[acp]. Acetyl-CoA + Malonyl-[acyl-carrier protein] <=> Acetoacetyl-[acp] + CoA + CO2 (R10707, EC 2.3.1.180). Catalysed by 3-oxoacyl-[acyl-carrier-protein] synthase III: fabH (Lxx12730).

Further reactions
- Acetoacetyl-[acp] => (3R)-3-Hydroxybutanoyl-[acyl-carrier protein]. (3R)-3-Hydroxybutanoyl-[acyl-carrier protein] + NADP+ <=> Acetoacetyl-[acp] + NADPH + H+ (R04533, EC 1.1.1.100). Catalysed by 3-oxoacyl-[acyl-carrier protein] reductase: fabG (Lxx11740).
- Butyryl-[acp] + Malonyl-[acyl-carrier protein] => 3-Oxohexanoyl-[acp]. Butyryl-[acp] + Malonyl-[acyl-carrier protein] <=> 3-Oxohexanoyl-[acp] + CO2 + Acyl-carrier protein (R04952, EC 2.3.1.179). Catalysed by 3-oxoacyl-[acyl-carrier-protein] synthase II: fabF.
- 3-Oxohexanoyl-[acp] => (3R)-3-Hydroxyhexanoyl-[acyl-carrier protein]. (3R)-3-Hydroxyhexanoyl-[acyl-carrier protein] + NADP+ <=> 3-Oxohexanoyl-[acp] + NADPH + H+ (R04953, EC 1.1.1.100). Catalysed by 3-oxoacyl-[acyl-carrier protein] reductase: fabG.
- Hexanoyl-[acp] + Malonyl-[acyl-carrier protein] => 3-Oxooctanoyl-[acp]. Hexanoyl-[acp] + Malonyl-[acyl-carrier protein] <=> 3-Oxooctanoyl-[acp] + CO2 + Acyl-carrier protein (R04957, EC 2.3.1.179). Catalysed by 3-oxoacyl-[acyl-carrier-protein] synthase II: fabF.
- 3-Oxooctanoyl-[acp] => (3R)-3-Hydroxyoctanoyl-[acyl-carrier protein]. (3R)-3-Hydroxyoctanoyl-[acyl-carrier protein] + NADP+ <=> 3-Oxooctanoyl-[acp] + NADPH + H+ (R04536, EC 1.1.1.100). Catalysed by 3-oxoacyl-[acyl-carrier protein] reductase: fabG.
- Octanoyl-[acp] + Malonyl-[acyl-carrier protein] => 3-Oxodecanoyl-[acp]. Octanoyl-[acp] + Malonyl-[acyl-carrier protein] <=> 3-Oxodecanoyl-[acp] + CO2 + Acyl-carrier protein (R04960, EC 2.3.1.179). Catalysed by 3-oxoacyl-[acyl-carrier-protein] synthase II: fabF.
- 3-Oxodecanoyl-[acp] => (3R)-3-Hydroxydecanoyl-[acyl-carrier protein]. (3R)-3-Hydroxydecanoyl-[acyl-carrier protein] + NADP+ <=> 3-Oxodecanoyl-[acp] + NADPH (R04534, EC 1.1.1.100). Catalysed by 3-oxoacyl-[acyl-carrier protein] reductase: fabG.
- Decanoyl-[acp] + Malonyl-[acyl-carrier protein] => 3-Oxododecanoyl-[acp]. Decanoyl-[acp] + Malonyl-[acyl-carrier protein] <=> 3-Oxododecanoyl-[acp] + CO2 + Acyl-carrier protein (R04963, EC 2.3.1.179). Catalysed by 3-oxoacyl-[acyl-carrier-protein] synthase II: fabF.
- 3-Oxododecanoyl-[acp] => (3R)-3-Hydroxydodecanoyl-[acyl-carrier protein]. (3R)-3-Hydroxydodecanoyl-[acyl-carrier protein] + NADP+ <=> 3-Oxododecanoyl-[acp] + NADPH + H+ (R04964, EC 1.1.1.100). Catalysed by 3-oxoacyl-[acyl-carrier protein] reductase: fabG.
- Dodecanoyl-[acyl-carrier protein] + Malonyl-[acyl-carrier protein] => 3-Oxotetradecanoyl-[acp]. Dodecanoyl-[acyl-carrier protein] + Malonyl-[acyl-carrier protein] <=> 3-Oxotetradecanoyl-[acp] + CO2 + Acyl-carrier protein (R04726, EC 2.3.1.179). Catalysed by 3-oxoacyl-[acyl-carrier-protein] synthase II: fabF.
- 3-Oxotetradecanoyl-[acp] => (3R)-3-Hydroxytetradecanoyl-[acyl-carrier protein]. (3R)-3-Hydroxytetradecanoyl-[acyl-carrier protein] + NADP+ <=> 3-Oxotetradecanoyl-[acp] + NADPH + H+ (R04566, EC 1.1.1.100). Catalysed by 3-oxoacyl-[acyl-carrier protein] reductase: fabG.
- Tetradecanoyl-[acp] + Malonyl-[acyl-carrier protein] => 3-Oxohexadecanoyl-[acp]. Tetradecanoyl-[acp] + Malonyl-[acyl-carrier protein] <=> 3-Oxohexadecanoyl-[acp] + CO2 + Acyl-carrier protein (R04968, EC 2.3.1.179). Catalysed by 3-oxoacyl-[acyl-carrier-protein] synthase II: fabF.
- 3-Oxohexadecanoyl-[acp] => (3R)-3-Hydroxypalmitoyl-[acyl-carrier protein]. (3R)-3-Hydroxypalmitoyl-[acyl-carrier protein] + NADP+ <=> 3-Oxohexadecanoyl-[acp] + NADPH + H+ (R04543, EC 1.1.1.100). Catalysed by 3-oxoacyl-[acyl-carrier protein] reductase: fabG.
- (6Z,9Z,12Z,15Z,18Z,21Z)-Tetracosahexaenoyl-CoA => (2E,6Z,9Z,12Z,15Z,18Z,21Z)-Tetracosaheptaenoyl-CoA. (6Z,9Z,12Z,15Z,18Z,21Z)-Tetracosahexaenoyl-CoA + Oxygen <=> (2E,6Z,9Z,12Z,15Z,18Z,21Z)-Tetracosaheptaenoyl-CoA + Hydrogen peroxide (R07934, EC 1.3.3.6). Catalysed by acyl-CoA oxidase: acx2.
- (6Z,9Z,12Z,15Z,18Z)-Tetracosapentaenoyl-CoA => (2E,6Z,9Z,12Z,15Z,18Z)-Tetracosahexaenoyl-CoA. (6Z,9Z,12Z,15Z,18Z)-Tetracosapentaenoyl-CoA + Oxygen <=> (2E,6Z,9Z,12Z,15Z,18Z)-Tetracosahexaenoyl-CoA + Hydrogen peroxide (R07950, EC 1.3.3.6). Catalysed by acyl-CoA oxidase: acx2.
- Hexadecanoic acid => Palmitoyl-CoA. ATP + Hexadecanoic acid + CoA <=> AMP + Palmitoyl-CoA + Diphosphate (R01280, EC 6.2.1.3). Catalysed by long-chain-fatty-acid---CoA ligase: fadD (Lxx15440).
- Hexadecanoyl-[acp] => 3-Oxostearoyl-[acp]. Hexadecanoyl-[acp] + Malonyl-[acyl-carrier protein] <=> 3-Oxostearoyl-[acp] + Acyl-carrier protein + CO2 (R07762, EC 2.3.1.179). Catalysed by 3-oxoacyl-[acyl-carrier-protein] synthase II: fabF.
- 3-Oxostearoyl-[acp] => (3R)-3-Hydroxyoctadecanoyl-[acyl-carrier protein]. 3-Oxostearoyl-[acp] + NADPH + H+ <=> (3R)-3-Hydroxyoctadecanoyl-[acyl-carrier protein] + NADP+ (R07763, EC 1.1.1.100). Catalysed by 3-oxoacyl-[acyl-carrier protein] reductase: fabG.

Modules complete in this genome
- beta-Oxidation, acyl-CoA synthesis (M00086)
